A KEGG organism pathway
Organism: Lysinibacillus sp. B2A1 (Prokaryotes > Bacteria > Bacilli > Lysinibacillus)
The steps and any description are KEGG's general ones. This genome's genes are matched to them by orthology.

Reaction sequence 1
1. ADP => dADP. dADP + Thioredoxin disulfide + H2O <=> Thioredoxin + ADP (R02017, EC 1.17.4.1). Catalysed by ribonucleoside-diphosphate reductase alpha chain: C3943_13405, C3943_13425, C3943_18560; ribonucleoside-diphosphate reductase beta chain: C3943_18545.
2. dADP <=> dATP. ATP + dADP <=> ADP + dATP (R01137, EC 2.7.4.6). Catalysed by nucleoside-diphosphate kinase: C3943_08370.
3. New starting compound: GDP => dGDP. dGDP + Thioredoxin disulfide + H2O <=> GDP + Thioredoxin (R02019, EC 1.17.4.1). Catalysed by ribonucleoside-diphosphate reductase alpha chain: C3943_13405, C3943_13425, C3943_18560; ribonucleoside-diphosphate reductase beta chain: C3943_18545.
4. dGDP <=> dGTP. ATP + dGDP <=> ADP + dGTP (R01857, EC 2.7.4.6). Catalysed by nucleoside-diphosphate kinase: C3943_08370.
5. New starting compound: CDP => dCDP. dCDP + Thioredoxin disulfide + H2O <=> Thioredoxin + CDP (R02024, EC 1.17.4.1). Catalysed by ribonucleoside-diphosphate reductase alpha chain: C3943_13405, C3943_13425, C3943_18560; ribonucleoside-diphosphate reductase beta chain: C3943_18545.
6. dCDP <=> dCTP. ATP + dCDP <=> ADP + dCTP (R02326, EC 2.7.4.6). Catalysed by nucleoside-diphosphate kinase: C3943_08370.
7. New starting compound: UDP <=> dUDP. dUDP + Thioredoxin disulfide + H2O <=> Thioredoxin + UDP (R02018, EC 1.17.4.1). Catalysed by ribonucleoside-diphosphate reductase alpha chain: C3943_13405, C3943_13425, C3943_18560; ribonucleoside-diphosphate reductase beta chain: C3943_18545.
8. dUDP <=> dUTP. ATP + dUDP <=> ADP + dUTP (R02331, EC 2.7.4.6). Catalysed by nucleoside-diphosphate kinase: C3943_08370.

Reaction sequence 2
1. IMP => Xanthosine 5'-phosphate. IMP + NAD+ + H2O <=> Xanthosine 5'-phosphate + NADH + H+ (R01130, EC 1.1.1.205). Catalysed by IMP dehydrogenase: C3943_00105.
2. Xanthosine 5'-phosphate => GMP. ATP + Xanthosine 5'-phosphate + Ammonia <=> AMP + Diphosphate + GMP (R01230, EC 6.3.5.2). Catalysed by GMP synthase (glutamine-hydrolysing): C3943_23840. Alternatively: ATP + Xanthosine 5'-phosphate + L-Glutamine + H2O <=> AMP + Diphosphate + GMP + L-Glutamate (R01231, EC 6.3.5.2). Catalysed by GMP synthase (glutamine-hydrolysing): C3943_23840.
3. GMP <=> GDP. ATP + GMP <=> ADP + GDP (R00332, EC 2.7.4.8). Catalysed by guanylate kinase: C3943_05780.
4. GDP <=> GTP. ATP + GDP <=> ADP + GTP (R00330, EC 2.7.4.6). Catalysed by nucleoside-diphosphate kinase: C3943_08370.

Reaction sequence 3
1. UMP <=> UDP. ATP + UMP <=> ADP + UDP (R00158, EC 2.7.4.22). Catalysed by uridylate kinase: C3943_06285.
2. UDP <=> UTP. ATP + UDP <=> ADP + UTP (R00156, EC 2.7.4.6). Catalysed by nucleoside-diphosphate kinase: C3943_08370.
3. UTP => CTP. ATP + UTP + Ammonia <=> ADP + Orthophosphate + CTP (R00571, EC 6.3.4.2). Catalysed by CTP synthase: C3943_03395. Alternatively: ATP + UTP + L-Glutamine + H2O <=> ADP + Orthophosphate + CTP + L-Glutamate (R00573, EC 6.3.4.2). Catalysed by CTP synthase: C3943_03395.
4. CTP <=> CDP. ATP + CDP <=> ADP + CTP (R00570, EC 2.7.4.6). Catalysed by nucleoside-diphosphate kinase: C3943_08370.

Reaction sequence 4
1. IMP => N6-(1,2-Dicarboxyethyl)-AMP. GTP + IMP + L-Aspartate <=> GDP + Orthophosphate + N6-(1,2-Dicarboxyethyl)-AMP (R01135, EC 6.3.4.4). Catalysed by adenylosuccinate synthase: C3943_26950.
2. N6-(1,2-Dicarboxyethyl)-AMP => AMP. N6-(1,2-Dicarboxyethyl)-AMP <=> Fumarate + AMP (R01083, EC 4.3.2.2). Catalysed by adenylosuccinate lyase: C3943_23745.
3. AMP <=> ADP. ATP + AMP <=> 2 ADP (R00127, EC 2.7.4.3). Catalysed by adenylate kinase: C3943_26025.
4. ADP <=> ATP. ATP + NDP <=> ADP + Nucleoside triphosphate (R00331, EC 2.7.4.6). Catalysed by nucleoside-diphosphate kinase: C3943_08370.

Reaction sequence 5 (genes listed for only part of it)
1. UDP <=> dUDP. Reaction R02018 (C3943_13405, C3943_13425, C3943_18560, C3943_18545), as in step 7 of reaction sequence 1.
2. dUDP <=> dUTP. Reaction R02331 (C3943_08370), as in step 8 of reaction sequence 1.
3. dUTP => dUMP. Reaction R02100. No gene is listed for this step.
4. dUMP => dTMP. dUMP + 5,10-Methylenetetrahydrofolate <=> Dihydrofolate + dTMP (R02101, EC 2.1.1.45). Catalysed by thymidylate synthase: C3943_17625.
5. dTMP => dTDP. ATP + dTMP <=> ADP + dTDP (R02094, EC 2.7.4.9). Catalysed by dTMP kinase: C3943_00415.
6. dTDP <=> dTTP. ATP + dTDP <=> ADP + dTTP (R02093, EC 2.7.4.6). Catalysed by nucleoside-diphosphate kinase: C3943_08370.

Reaction sequence 6 (genes listed for only part of it)
1. GMP => Guanosine. Reaction R01227. No gene is listed for this step.
2. Guanosine <=> Guanine. Guanosine + Orthophosphate <=> Guanine + alpha-D-Ribose 1-phosphate (R02147, EC 2.4.2.1). Catalysed by purine-nucleoside phosphorylase: deoD (C3943_17485); purine-nucleoside/S-methyl-5'-thioadenosine phosphorylase / adenosine deaminase: pgeF (C3943_08845).
3. Guanine => Xanthine. Guanine + H2O <=> Xanthine + Ammonia (R01676, EC 3.5.4.3). Catalysed by guanine deaminase: guaD (C3943_07505), C3943_24915.
4. Xanthine => Urate. Reaction R02103 or R02107. No gene is listed for this step.

Further reactions
- Adenosine => Inosine. Adenosine + H2O <=> Inosine + Ammonia (R01560, EC 3.5.4.4). Catalysed by purine-nucleoside/S-methyl-5'-thioadenosine phosphorylase / adenosine deaminase: pgeF.
- Inosine <=> Hypoxanthine. Inosine + Orthophosphate <=> Hypoxanthine + alpha-D-Ribose 1-phosphate (R01863, EC 2.4.2.1). Catalysed by purine-nucleoside phosphorylase: deoD; purine-nucleoside/S-methyl-5'-thioadenosine phosphorylase / adenosine deaminase: pgeF.
- Adenine <=> AMP. AMP + Diphosphate <=> Adenine + 5-Phospho-alpha-D-ribose 1-diphosphate (R00190, EC 2.4.2.7). Catalysed by adenine phosphoribosyltransferase: C3943_11545.
- Adenine => Hypoxanthine. Adenine + H2O <=> Hypoxanthine + Ammonia (R01244, EC 3.5.4.2). Catalysed by adenine deaminase: C3943_23690.
- Hypoxanthine => IMP. IMP + Diphosphate <=> Hypoxanthine + 5-Phospho-alpha-D-ribose 1-diphosphate (R01132, EC 2.4.2.8). Catalysed by hypoxanthine phosphoribosyltransferase: hpt (C3943_00620).
- GMP => IMP. IMP + Ammonia + NADP+ <=> GMP + NADPH + H+ (R01134, EC 1.7.1.7). Catalysed by GMP reductase: guaC (C3943_26545).
- Deoxyguanosine => dGMP. ATP + Deoxyguanosine <=> ADP + dGMP (R01967, EC 2.7.1.113). Catalysed by deoxyguanosine kinase: C3943_00295.
- Deoxyguanosine <=> Guanine. Deoxyguanosine + Orthophosphate <=> Guanine + 2-Deoxy-D-ribose 1-phosphate (R01969, EC 2.4.2.1). Catalysed by purine-nucleoside phosphorylase: deoD.
- Guanine => GMP. GMP + Diphosphate <=> Guanine + 5-Phospho-alpha-D-ribose 1-diphosphate (R01229, EC 2.4.2.22, 2.4.2.8). Catalysed by hypoxanthine phosphoribosyltransferase: hpt; xanthine phosphoribosyltransferase: C3943_01680.
- dGMP <=> dGDP. ATP + dGMP <=> ADP + dGDP (R02090, EC 2.7.4.8). Catalysed by guanylate kinase: C3943_05780.
- Uracil => UMP. UMP + Diphosphate <=> Uracil + 5-Phospho-alpha-D-ribose 1-diphosphate (R00966, EC 2.4.2.9). Catalysed by uracil phosphoribosyltransferase: C3943_03530; pyrimidine operon attenuation protein / uracil phosphoribosyltransferase: C3943_05665.
- Uridine => UMP. ATP + Uridine <=> ADP + UMP (R00964, EC 2.7.1.48). Catalysed by uridine kinase: C3943_02080, C3943_25215.
- Uridine => UMP. GTP + Uridine <=> GDP + UMP (R00968, EC 2.7.1.48). Catalysed by uridine kinase: C3943_02080, C3943_25215.
- Uridine <=> Uracil. Uridine + Orthophosphate <=> Uracil + alpha-D-Ribose 1-phosphate (R01876, EC 2.4.2.2). Catalysed by pyrimidine-nucleoside phosphorylase: C3943_07165.
- Cytidine => CMP. ATP + Cytidine <=> ADP + CMP (R00513, EC 2.7.1.48). Catalysed by uridine kinase: C3943_02080, C3943_25215.
- CMP <=> CDP. ATP + CMP <=> ADP + CDP (R00512, EC 2.7.4.25). Catalysed by CMP/dCMP kinase: C3943_08305.
- Cytidine => CMP. GTP + Cytidine <=> GDP + CMP (R00517, EC 2.7.1.48). Catalysed by uridine kinase: C3943_02080, C3943_25215.
- Cytidine => Uridine. Cytidine + H2O <=> Uridine + Ammonia (R01878, EC 3.5.4.5). Catalysed by cytidine deaminase: C3943_12445.
- Cytidine <=> Cytosine. Cytidine + Orthophosphate <=> Cytosine + alpha-D-Ribose 1-phosphate (R02296, EC 2.4.2.2). Catalysed by pyrimidine-nucleoside phosphorylase: C3943_07165.
- dCMP => dUMP. dCMP + H2O <=> dUMP + Ammonia (R01663, EC 3.5.4.12). Catalysed by dCMP deaminase: C3943_11965.
- dUMP => dUDP. ATP + dUMP <=> ADP + dUDP (R02098, EC 2.7.4.9). Catalysed by dTMP kinase: C3943_00415.
- Deoxyuridine => dUMP. ATP + Deoxyuridine <=> ADP + dUMP (R02099, EC 2.7.1.21). Catalysed by thymidine kinase: C3943_03470.
- Deoxycytidine => dCMP. ATP + Deoxycytidine <=> ADP + dCMP (R01666, EC 2.7.1.74). Catalysed by deoxyadenosine/deoxycytidine kinase: C3943_00300.
- dCMP <=> dCDP. ATP + dCMP <=> ADP + dCDP (R01665, EC 2.7.4.25). Catalysed by CMP/dCMP kinase: C3943_08305.
- Deoxycytidine => Deoxyuridine. Deoxycytidine + H2O <=> Deoxyuridine + Ammonia (R02485, EC 3.5.4.5). Catalysed by cytidine deaminase: C3943_12445.
- Thymidine => dTMP. ATP + Thymidine <=> ADP + dTMP (R01567, EC 2.7.1.21). Catalysed by thymidine kinase: C3943_03470.
- Thymidine <=> Thymine. Thymidine + Orthophosphate <=> Thymine + 2-Deoxy-D-ribose 1-phosphate (R01570, EC 2.4.2.2). Catalysed by pyrimidine-nucleoside phosphorylase: C3943_07165.
- dTTP => dTMP. dTTP + H2O <=> dTMP + Diphosphate (R11323, EC 3.6.1.-). Catalysed by nucleoside triphosphate pyrophosphatase: maf (C3943_11345).
- Adenosine <=> Adenine. Adenosine + Orthophosphate <=> Adenine + alpha-D-Ribose 1-phosphate (R01561, EC 2.4.2.1). Catalysed by purine-nucleoside phosphorylase: deoD; purine-nucleoside/S-methyl-5'-thioadenosine phosphorylase / adenosine deaminase: pgeF.
- Xanthine => Xanthosine 5'-phosphate. Xanthosine 5'-phosphate + Diphosphate <=> Xanthine + 5-Phospho-alpha-D-ribose 1-diphosphate (R02142, EC 2.4.2.22, 2.4.2.8). Catalysed by hypoxanthine phosphoribosyltransferase: hpt; xanthine phosphoribosyltransferase: C3943_01680.
- Xanthosine <=> Xanthine. Xanthosine + Orthophosphate <=> Xanthine + alpha-D-Ribose 1-phosphate (R02297, EC 2.4.2.1). Catalysed by purine-nucleoside phosphorylase: deoD.
- UTP => UMP. UTP + H2O <=> UMP + Diphosphate (R00662, EC 3.6.1.-). Catalysed by nucleoside triphosphate pyrophosphatase: maf.
- CTP => CMP. CTP + H2O <=> CMP + Diphosphate (R00515, EC 3.6.1.-). Catalysed by nucleoside triphosphate pyrophosphatase: maf.
- XTP => Xanthosine 5'-phosphate. XTP + H2O <=> Xanthosine 5'-phosphate + Diphosphate (R02720, EC 3.6.1.66). Catalysed by XTP/dITP diphosphohydrolase: C3943_10695.
- dIDP <=> dITP. ATP + dIDP <=> ADP + dITP (R03530, EC 2.7.4.6). Catalysed by nucleoside-diphosphate kinase: C3943_08370.
- dITP => 2'-Deoxyinosine 5'-phosphate. dITP + H2O <=> 2'-Deoxyinosine 5'-phosphate + Diphosphate (R03531, EC 3.6.1.66). Catalysed by XTP/dITP diphosphohydrolase: C3943_10695.
- Deoxyinosine <=> Hypoxanthine. Deoxyinosine + Orthophosphate <=> Hypoxanthine + 2-Deoxy-D-ribose 1-phosphate (R02748, EC 2.4.2.1). Catalysed by purine-nucleoside phosphorylase: deoD.
- XTP => XDP. XTP + H2O <=> XDP + Orthophosphate (R12589, EC 3.6.1.73). Catalysed by inosine/xanthosine triphosphatase: yjjX (C3943_09905).
- ITP => IDP. ITP + H2O <=> IDP + Orthophosphate (R00719, EC 3.6.1.73). Catalysed by inosine/xanthosine triphosphatase: yjjX.
- IDP <=> ITP. ATP + IDP <=> ADP + ITP (R00722, EC 2.7.4.6). Catalysed by nucleoside-diphosphate kinase: C3943_08370.
- dAMP <=> dADP. ATP + dAMP <=> ADP + dADP (R01547, EC 2.7.4.3). Catalysed by adenylate kinase: C3943_26025.
- Deoxyadenosine => dAMP. ATP + Deoxyadenosine <=> ADP + dAMP (R02089, EC 2.7.1.76). Catalysed by deoxyadenosine/deoxycytidine kinase: C3943_00300.
- Deoxyadenosine <=> Adenine. Deoxyadenosine + Orthophosphate <=> Adenine + 2-Deoxy-D-ribose 1-phosphate (R02557, EC 2.4.2.1). Catalysed by purine-nucleoside phosphorylase: deoD.

The pathway described above: Nucleotide metabolism - Lysinibacillus sp. B2A1
KEGG pathway lyb01232
Class: Pathway map

Modules complete in this genome
- Adenine ribonucleotide biosynthesis, IMP => ADP,ATP (M00049)
- Guanine ribonucleotide biosynthesis, IMP => GDP,GTP (M00050)
- Pyrimidine ribonucleotide biosynthesis, UMP => UDP/UTP,CDP/CTP (M00052)
- Deoxyribonucleotide biosynthesis, ADP/GDP/CDP/UDP => dATP/dGTP/dCTP/dUTP (M00053)
